Pathway: Biosynthesis of various antibiotics - Staphylococcus aureus subsp. aureus ST228/18341 (MRSA)
KEGG pathway saux00998
Organism: Staphylococcus aureus subsp. aureus ST228/18341 (MRSA) (Prokaryotes > Bacteria > Bacilli > Staphylococcus)
The steps and any description are KEGG's general ones. This genome's genes are matched to them by orthology.
Class: Metabolism > Biosynthesis of other secondary metabolites

Reactions:
  O-Phospho-L-serine => N-[(2S)-2-Amino-2-carboxyethyl]-L-glutamate. O-Phospho-L-serine + L-Glutamate <=> N-[(2S)-2-Amino-2-carboxyethyl]-L-glutamate + Orthophosphate (R11705, EC 2.5.1.140). Catalysed by N-(2-amino-2-carboxyethyl)-L-glutamate synthase: sbnA (SAI6T6_1000720).
  N-[(2S)-2-Amino-2-carboxyethyl]-L-glutamate => L-2,3-Diaminopropanoate. N-[(2S)-2-Amino-2-carboxyethyl]-L-glutamate + NAD+ + H2O <=> 2-Oxoglutarate + L-2,3-Diaminopropanoate + NADH + H+ (R11655, EC 1.5.1.51). Catalysed by N-[(2S)-2-amino-2-carboxyethyl]-L-glutamate dehydrogenase: SAI6T6_1000730.
